Glycine, serine, alanine, and threonine metabolism in Ramlibacter tataouinensis TTB310
Subsystem of EMBL GEMs Ramlibacter tataouinensis TTB310, a genome-scale metabolic model of Ramlibacter tataouinensis TTB310. It holds 3 reactions and 3 genes.
The model file names no subsystems; reactions are grouped by the subsystem or pathway that their identifiers have in BiGG, VMH, KEGG or MetaCyc, so a group may be only a fragment of its pathway.

reaction | equation | compartment | EC | gene rule | PMID
HSDx | L-Homoserine + NAD+ <-> L-Aspartate 4-semialdehyde + H+ + NADH | cytosol | 1.1.1.3 | WP_013901734.1 | -
L-allo-Threonine Aldolase | L-Allo-threonine -> Acetaldehyde + Glycine | cytosol | 4.1.2.5 | WP_013900855.1 or WP_013902927.1 | -
Threonine aldolase | L-Threonine -> Acetaldehyde + Glycine | cytosol | 4.1.2.5 | WP_013900855.1 | -